A KEGG organism pathway
Organism: Corynebacterium ihumii (Prokaryotes > Bacteria > Actinomycetota > Corynebacterium)
Projected from a reference pathway through KEGG orthologs, so not all of it need apply to this organism.

## Reaction sequence 1
1. L-Glutamyl-tRNA(Glu) => (S)-4-Amino-5-oxopentanoate. L-Glutamyl-tRNA(Glu) + NADPH + H+ <=> (S)-4-Amino-5-oxopentanoate + tRNA(Glu) + NADP+ (R04109, EC 1.2.1.70). Catalysed by glutamyl-tRNA reductase: hemA (CIHUM_01390).
2. (S)-4-Amino-5-oxopentanoate => 5-Aminolevulinate. 5-Aminolevulinate <=> (S)-4-Amino-5-oxopentanoate (R02272, EC 5.4.3.8). Catalysed by glutamate-1-semialdehyde 2,1-aminomutase: hemL (CIHUM_01445).
3. 5-Aminolevulinate => Porphobilinogen. 2 5-Aminolevulinate <=> Porphobilinogen + 2 H2O (R00036, EC 4.2.1.24). Catalysed by porphobilinogen synthase: hemB (CIHUM_01405).
4. Porphobilinogen => Hydroxymethylbilane. 4 Porphobilinogen + H2O <=> Hydroxymethylbilane + 4 Ammonia (R00084, EC 2.5.1.61). Catalysed by hydroxymethylbilane synthase: hemC (CIHUM_01395).
5. Hydroxymethylbilane => Uroporphyrinogen III. Hydroxymethylbilane <=> Uroporphyrinogen III + H2O (R03165, EC 4.2.1.75). Catalysed by uroporphyrinogen III methyltransferase / synthase: nasF (CIHUM_01400).
6. Uroporphyrinogen III => Coproporphyrinogen III. Uroporphyrinogen III <=> Coproporphyrinogen III + 4 CO2 (R03197, EC 4.1.1.37). Catalysed by uroporphyrinogen decarboxylase: hemE (CIHUM_01425).
7. Coproporphyrinogen III => Coproporphyrin III. Coproporphyrinogen III + 3 Oxygen <=> Coproporphyrin III + 3 Hydrogen peroxide (R04178, EC 1.3.3.15). Catalysed by protoporphyrinogen/coproporphyrinogen III oxidase: hemY (CIHUM_01430).
8. Coproporphyrin III => Fe-coproporphyrin III. Fe-coproporphyrin III + 2 H+ <=> Coproporphyrin III + Fe2+ (R11329, EC 4.99.1.9). Catalysed by protoporphyrin/coproporphyrin ferrochelatase: hemH (CIHUM_05850).
9. Fe-coproporphyrin III => Heme. Fe-coproporphyrin III + 2 Hydrogen peroxide <=> Heme + 2 CO2 + 4 H2O (R11522, EC 1.3.98.5). Catalysed by hydrogen peroxide-dependent heme synthase: CIHUM_06460.

## Reaction sequence 2 (genes listed for only part of it)
1. GTP => Formamidopyrimidine nucleoside triphosphate. GTP + H2O <=> Formamidopyrimidine nucleoside triphosphate (R00428, EC 3.5.4.16). Catalysed by GTP cyclohydrolase IA: folE (CIHUM_09455).
2. Formamidopyrimidine nucleoside triphosphate => 2,5-Diaminopyrimidine nucleoside triphosphate. Formamidopyrimidine nucleoside triphosphate + H2O <=> 2,5-Diaminopyrimidine nucleoside triphosphate + Formate (R05046, EC 3.5.4.16). Catalysed by GTP cyclohydrolase IA: folE.
3. 2,5-Diaminopyrimidine nucleoside triphosphate <=> 2,5-Diamino-6-(5'-triphosphoryl-3',4'-trihydroxy-2'-oxopentyl)-amino-4-oxopyrimidine (R05048, EC 3.5.4.16). Catalysed by GTP cyclohydrolase IA: folE.
4. 2,5-Diamino-6-(5'-triphosphoryl-3',4'-trihydroxy-2'-oxopentyl)-amino-4-oxopyrimidine => 7,8-Dihydroneopterin 3'-triphosphate. 7,8-Dihydroneopterin 3'-triphosphate + H2O <=> 2,5-Diamino-6-(5'-triphosphoryl-3',4'-trihydroxy-2'-oxopentyl)-amino-4-oxopyrimidine (R04639, EC 3.5.4.16). Catalysed by GTP cyclohydrolase IA: folE.
5. 7,8-Dihydroneopterin 3'-triphosphate => Dihydroneopterin phosphate. Reaction R04638. No gene is listed for this step.
6. Dihydroneopterin phosphate => 7,8-Dihydroneopterin. Reaction R04621. No gene is listed for this step.
- Alternative to steps 5-6: 7,8-Dihydroneopterin 3'-triphosphate => 7,8-Dihydroneopterin. 7,8-Dihydroneopterin 3'-triphosphate + 3 H2O <=> 7,8-Dihydroneopterin + 3 Orthophosphate (R04620, EC 3.1.3.1). Catalysed by alkaline phosphatase D: pld1 (CIHUM_00565), pld2 (CIHUM_05065).
7. 7,8-Dihydroneopterin => 6-(Hydroxymethyl)-7,8-dihydropterin. 7,8-Dihydroneopterin <=> Glycolaldehyde + 6-(Hydroxymethyl)-7,8-dihydropterin (R03504, EC 4.1.2.25). Catalysed by 7,8-dihydroneopterin aldolase/epimerase/oxygenase: folB (CIHUM_09445).
8. 6-(Hydroxymethyl)-7,8-dihydropterin => 6-Hydroxymethyl-7,8-dihydropterin diphosphate. ATP + 6-(Hydroxymethyl)-7,8-dihydropterin <=> AMP + 6-Hydroxymethyl-7,8-dihydropterin diphosphate (R03503, EC 2.7.6.3). Catalysed by 2-amino-4-hydroxy-6-hydroxymethyldihydropteridine diphosphokinase: folK (CIHUM_09440).
9. From the product of step 7: 6-(Hydroxymethyl)-7,8-dihydropterin => Dihydropteroate. 6-(Hydroxymethyl)-7,8-dihydropterin + 4-Aminobenzoate <=> Dihydropteroate + H2O (R03066, EC 2.5.1.15). Catalysed by dihydropteroate synthase: folP2 (CIHUM_09450).
10. From the product of step 8: 6-Hydroxymethyl-7,8-dihydropterin diphosphate => Dihydropteroate. 6-Hydroxymethyl-7,8-dihydropterin diphosphate + 4-Aminobenzoate <=> Diphosphate + Dihydropteroate (R03067, EC 2.5.1.15). Catalysed by dihydropteroate synthase: folP2.
11. Dihydropteroate => Dihydrofolate. ATP + Dihydropteroate + L-Glutamate <=> ADP + Orthophosphate + Dihydrofolate (R02237, EC 6.3.2.12, 6.3.2.17). Catalysed by dihydrofolate synthase / folylpolyglutamate synthase: fgs (CIHUM_08575).
12. Dihydrofolate <=> Tetrahydrofolate. Tetrahydrofolate + NAD+ <=> Dihydrofolate + NADH + H+ (R00936, EC 1.5.1.3). Catalysed by dihydrofolate reductase: folA (CIHUM_03375). Alternatively: Tetrahydrofolate + NADP+ <=> Dihydrofolate + NADPH + H+ (R00939, EC 1.5.1.3). Catalysed by dihydrofolate reductase: folA.

## Reaction sequence 3
1. Pantothenate => D-4'-Phosphopantothenate. ATP + Pantothenate <=> ADP + D-4'-Phosphopantothenate (R03018, EC 2.7.1.33). Catalysed by type I pantothenate kinase: coaA (CIHUM_04020).
2. D-4'-Phosphopantothenate => (R)-4'-Phosphopantothenoyl-L-cysteine. CTP + D-4'-Phosphopantothenate + L-Cysteine <=> CMP + Diphosphate + (R)-4'-Phosphopantothenoyl-L-cysteine (R04231, EC 6.3.2.5). Catalysed by phosphopantothenoylcysteine decarboxylase / phosphopantothenate---cysteine ligase: coaBC (CIHUM_06125).
3. (R)-4'-Phosphopantothenoyl-L-cysteine => Pantetheine 4'-phosphate. (R)-4'-Phosphopantothenoyl-L-cysteine <=> Pantetheine 4'-phosphate + CO2 (R03269, EC 4.1.1.36). Catalysed by phosphopantothenoylcysteine decarboxylase / phosphopantothenate---cysteine ligase: coaBC.
4. Pantetheine 4'-phosphate => Dephospho-CoA. ATP + Pantetheine 4'-phosphate <=> Diphosphate + Dephospho-CoA (R03035, EC 2.7.7.3). Catalysed by pantetheine-phosphate adenylyltransferase: coaD (CIHUM_05150).
5. Dephospho-CoA => CoA. ATP + Dephospho-CoA <=> ADP + CoA (R00130, EC 2.7.1.24). Catalysed by dephospho-CoA kinase: coaE (CIHUM_05235).

## Reaction sequence 4
1. Pimeloyl-[acyl-carrier protein] => 8-Amino-7-oxononanoate. Pimeloyl-[acyl-carrier protein] + L-Alanine <=> 8-Amino-7-oxononanoate + Acyl-carrier protein + CO2 (R10124, EC 2.3.1.47). Catalysed by 8-amino-7-oxononanoate synthase: bioF (CIHUM_06690).
2. New starting compound: Pimeloyl-CoA => 8-Amino-7-oxononanoate. Pimeloyl-CoA + L-Alanine <=> 8-Amino-7-oxononanoate + CoA + CO2 (R03210, EC 2.3.1.47). Catalysed by 8-amino-7-oxononanoate synthase: bioF.
3. 8-Amino-7-oxononanoate => 7,8-Diaminononanoate. S-Adenosyl-L-methionine + 8-Amino-7-oxononanoate <=> S-Adenosyl-4-methylthio-2-oxobutanoate + 7,8-Diaminononanoate (R03231, EC 2.6.1.62). Catalysed by adenosylmethionine---8-amino-7-oxononanoate aminotransferase: bioA (CIHUM_03820).
4. 7,8-Diaminononanoate => Dethiobiotin. ATP + 7,8-Diaminononanoate + CO2 <=> ADP + Orthophosphate + Dethiobiotin (R03182, EC 6.3.3.3). Catalysed by dethiobiotin synthetase: bioD (CIHUM_03825).
5. Dethiobiotin => Biotin. Dethiobiotin + Sulfur donor + 2 S-Adenosyl-L-methionine + 2 e- + 2 H+ <=> Biotin + 2 L-Methionine + 2 5'-Deoxyadenosine (R01078, EC 2.8.1.6). Catalysed by biotin synthase: bioB (CIHUM_02415).

## Reaction sequence 5
1. IMP => N6-(1,2-Dicarboxyethyl)-AMP. GTP + IMP + L-Aspartate <=> GDP + Orthophosphate + N6-(1,2-Dicarboxyethyl)-AMP (R01135, EC 6.3.4.4). Catalysed by adenylosuccinate synthase: purA (CIHUM_09705).
2. N6-(1,2-Dicarboxyethyl)-AMP => AMP. N6-(1,2-Dicarboxyethyl)-AMP <=> Fumarate + AMP (R01083, EC 4.3.2.2). Catalysed by adenylosuccinate lyase: purB (CIHUM_09265).
3. AMP => ADP. ATP + AMP <=> 2 ADP (R00127, EC 2.7.4.3). Catalysed by adenylate kinase: adk (CIHUM_02005).
4. ADP => ATP. ATP + NDP <=> ADP + Nucleoside triphosphate (R00331, EC 2.7.4.6). Catalysed by nucleoside-diphosphate kinase: ndk (CIHUM_08555).

## Reaction sequence 6
1. Tetrahydrofolate => 5,10-Methylenetetrahydrofolate. 5,10-Methylenetetrahydrofolate + Glycine + H2O <=> Tetrahydrofolate + L-Serine (R00945, EC 2.1.2.1). Catalysed by glycine hydroxymethyltransferase: glyA1 (CIHUM_04025).
2. 5,10-Methylenetetrahydrofolate <=> 5,10-Methenyltetrahydrofolate. 5,10-Methylenetetrahydrofolate + NADP+ <=> 5,10-Methenyltetrahydrofolate + NADPH (R01220, EC 1.5.1.5). Catalysed by methylenetetrahydrofolate dehydrogenase (NADP+) / methenyltetrahydrofolate cyclohydrolase: folD (CIHUM_02355).
3. 5,10-Methenyltetrahydrofolate <=> 10-Formyltetrahydrofolate. 5,10-Methenyltetrahydrofolate + H2O <=> 10-Formyltetrahydrofolate + H+ (R01655, EC 3.5.4.9). Catalysed by methylenetetrahydrofolate dehydrogenase (NADP+) / methenyltetrahydrofolate cyclohydrolase: folD.
4. 10-Formyltetrahydrofolate => Tetrahydrofolate. Tetrahydrofolate + Formate + ATP <=> ADP + Orthophosphate + 10-Formyltetrahydrofolate (R00943, EC 6.3.4.3). Catalysed by formate--tetrahydrofolate ligase: fhs (CIHUM_05735).

## Reaction sequence 7
1. Octanoyl-[acp] => [Lipoyl-carrier protein E2]-N6-octanoyl-L-lysine. Octanoyl-[acp] + Lipoyl-carrier protein E2 <=> [Lipoyl-carrier protein E2]-N6-octanoyl-L-lysine + Acyl-carrier protein (R12427, EC 2.3.1.181). Catalysed by lipoyl(octanoyl) transferase: lipB (CIHUM_07650).
2. [Lipoyl-carrier protein E2]-N6-octanoyl-L-lysine => Enzyme N6-(dihydrolipoyl)lysine. [Lipoyl-carrier protein E2]-N6-octanoyl-L-lysine + [Fe-S] cluster scaffold protein carrying a [4Fe-4S]2+ cluster + 2 S-Adenosyl-L-methionine + 2 Reduced [2Fe-2S] ferredoxin + 8 H+ <=> Enzyme N6-(dihydrolipoyl)lysine + [Fe-S] cluster scaffold protein + 2 Hydrogen sulfide + 4 Fe2+ + 2 L-Methionine + 2 5'-Deoxyadenosine + 2 Oxidized [2Fe-2S] ferredoxin (R12423, EC 2.8.1.8). Catalysed by lipoyl synthase: lipA (CIHUM_07655).
3. From the substrate of step 1: Octanoyl-[acp] => [Glycine cleavage system H]-N6-octanoyl-L-lysine. Octanoyl-[acp] + Glycine cleavage system H <=> [Glycine cleavage system H]-N6-octanoyl-L-lysine + Acyl-carrier protein (R12428, EC 2.3.1.181). Catalysed by lipoyl(octanoyl) transferase: lipB.
4. [Glycine cleavage system H]-N6-octanoyl-L-lysine => Dihydrolipoylprotein. [Glycine cleavage system H]-N6-octanoyl-L-lysine + [Fe-S] cluster scaffold protein carrying a [4Fe-4S]2+ cluster + 2 S-Adenosyl-L-methionine + 2 Reduced [2Fe-2S] ferredoxin + 8 H+ <=> Dihydrolipoylprotein + [Fe-S] cluster scaffold protein + 2 Hydrogen sulfide + 4 Fe2+ + 2 L-Methionine + 2 5'-Deoxyadenosine + 2 Oxidized [2Fe-2S] ferredoxin (R12424, EC 2.8.1.8). Catalysed by lipoyl synthase: lipA.

## Reaction sequence 8 (genes listed for only part of it)
1. L-Glutamate => L-Glutamyl-tRNA(Glu). tRNA(Glu) + L-Glutamate + ATP <=> L-Glutamyl-tRNA(Glu) + Diphosphate + AMP (R05578, EC 6.1.1.17). Catalysed by glutamyl-tRNA synthetase: gltX1 (CIHUM_00560), gltX2 (CIHUM_05000).
2. L-Glutamyl-tRNA(Glu) => (S)-4-Amino-5-oxopentanoate. Reaction R04109 (hemA), as in step 1 of reaction sequence 1.
3. (S)-4-Amino-5-oxopentanoate => 5-Aminolevulinate. Reaction R02272 (hemL), as in step 2 of reaction sequence 1.
4. 5-Aminolevulinate => Porphobilinogen. Reaction R00036 (hemB), as in step 3 of reaction sequence 1.
5. Porphobilinogen => Hydroxymethylbilane. Reaction R00084 (hemC), as in step 4 of reaction sequence 1.
6. Hydroxymethylbilane => Uroporphyrinogen III. Reaction R03165 (nasF), as in step 5 of reaction sequence 1.
7. Uroporphyrinogen III => Coproporphyrinogen III. Reaction R03197 (hemE), as in step 6 of reaction sequence 1.
8. Coproporphyrinogen III => Protoporphyrinogen IX. Reaction R03220 or R06895. No gene is listed for this step.
9. Protoporphyrinogen IX => Protoporphyrin. Protoporphyrinogen IX + 3 Oxygen <=> Protoporphyrin + 3 Hydrogen peroxide (R03222, EC 1.3.3.4). Catalysed by protoporphyrinogen/coproporphyrinogen III oxidase: hemY.
10. Protoporphyrin => Heme. Protoporphyrin + Fe2+ <=> Heme + 2 H+ (R00310, EC 4.98.1.1). Catalysed by protoporphyrin/coproporphyrin ferrochelatase: hemH.

## Reaction sequence 9 (genes listed for only part of it)
1. GTP => 2,5-Diamino-6-(5-phospho-D-ribosylamino)pyrimidin-4(3H)-one. GTP + 4 H2O <=> Formate + 2,5-Diamino-6-(5-phospho-D-ribosylamino)pyrimidin-4(3H)-one + 2 Orthophosphate (R00425, EC 3.5.4.25). Catalysed by 3,4-dihydroxy 2-butanone 4-phosphate synthase / GTP cyclohydrolase II: ribBA (CIHUM_06065).
2. 2,5-Diamino-6-(5-phospho-D-ribosylamino)pyrimidin-4(3H)-one => 5-Amino-6-(5'-phosphoribosylamino)uracil. 2,5-Diamino-6-(5-phospho-D-ribosylamino)pyrimidin-4(3H)-one + H2O <=> 5-Amino-6-(5'-phosphoribosylamino)uracil + Ammonia (R03459, EC 3.5.4.26). Catalysed by diaminohydroxyphosphoribosylaminopyrimidine deaminase / 5-amino-6-(5-phosphoribosylamino)uracil reductase: ribD (CIHUM_06075).
3. 5-Amino-6-(5'-phosphoribosylamino)uracil => 5-Amino-6-(5'-phospho-D-ribitylamino)uracil. 5-Amino-6-(5'-phospho-D-ribitylamino)uracil + NADP+ <=> 5-Amino-6-(5'-phosphoribosylamino)uracil + NADPH + H+ (R03458, EC 1.1.1.193). Catalysed by diaminohydroxyphosphoribosylaminopyrimidine deaminase / 5-amino-6-(5-phosphoribosylamino)uracil reductase: ribD.
4. 5-Amino-6-(5'-phospho-D-ribitylamino)uracil => 5-Amino-6-(1-D-ribitylamino)uracil. Reaction R07280. No gene is listed for this step.
5. New starting compound: D-Ribulose 5-phosphate => L-3,4-Dihydroxybutan-2-one 4-phosphate. D-Ribulose 5-phosphate <=> L-3,4-Dihydroxybutan-2-one 4-phosphate + Formate (R07281, EC 4.1.99.12). Catalysed by 3,4-dihydroxy 2-butanone 4-phosphate synthase / GTP cyclohydrolase II: ribBA.
6. 5-Amino-6-(1-D-ribitylamino)uracil + L-3,4-Dihydroxybutan-2-one 4-phosphate => 6,7-Dimethyl-8-(D-ribityl)lumazine. 5-Amino-6-(1-D-ribitylamino)uracil + L-3,4-Dihydroxybutan-2-one 4-phosphate <=> 6,7-Dimethyl-8-(D-ribityl)lumazine + 2 H2O + Orthophosphate (R04457, EC 2.5.1.78). Catalysed by 6,7-dimethyl-8-ribityllumazine synthase: ribH (CIHUM_06060).
7. 6,7-Dimethyl-8-(D-ribityl)lumazine => Riboflavin. 2 6,7-Dimethyl-8-(D-ribityl)lumazine <=> Riboflavin + 5-Amino-6-(1-D-ribitylamino)uracil (R00066, EC 2.5.1.9). Catalysed by riboflavin synthase: ribE (CIHUM_06070).
8. Riboflavin => FMN. ATP + Riboflavin <=> ADP + FMN (R00549, EC 2.7.1.26). Catalysed by riboflavin kinase / FMN adenylyltransferase: ribF (CIHUM_06835).
9. FMN => FAD. ATP + FMN <=> Diphosphate + FAD (R00161, EC 2.7.7.2). Catalysed by riboflavin kinase / FMN adenylyltransferase: ribF.

## Reaction sequence 10
1. L-Glutamine => Carbamoyl phosphate. 2 ATP + L-Glutamine + HCO3- + H2O <=> 2 ADP + Orthophosphate + L-Glutamate + Carbamoyl phosphate (R00575, EC 6.3.5.5). Catalysed by carbamoyl-phosphate synthase large subunit: carB (CIHUM_06150).
2. Carbamoyl phosphate => N-Carbamoyl-L-aspartate. Carbamoyl phosphate + L-Aspartate <=> Orthophosphate + N-Carbamoyl-L-aspartate (R01397, EC 2.1.3.2). Catalysed by aspartate carbamoyltransferase catalytic subunit: pyrB (CIHUM_06165).
3. N-Carbamoyl-L-aspartate => (S)-Dihydroorotate. (S)-Dihydroorotate + H2O <=> N-Carbamoyl-L-aspartate (R01993, EC 3.5.2.3). Catalysed by dihydroorotase: pyrC (CIHUM_06160).
4. (S)-Dihydroorotate => Orotate. (S)-Dihydroorotate + Quinone <=> Orotate + Hydroquinone (R01868, EC 1.3.5.2). Catalysed by dihydroorotate dehydrogenase: pyrD (CIHUM_05775).
5. Orotate + 5-Phospho-alpha-D-ribose 1-diphosphate => Orotidine 5'-phosphate. Orotidine 5'-phosphate + Diphosphate <=> Orotate + 5-Phospho-alpha-D-ribose 1-diphosphate (R01870, EC 2.4.2.10). Catalysed by orotate phosphoribosyltransferase: pyrE (CIHUM_09740).
6. Orotidine 5'-phosphate => UMP. Orotidine 5'-phosphate <=> UMP + CO2 (R00965, EC 4.1.1.23). Catalysed by orotidine-5'-phosphate decarboxylase: CIHUM_06145.

## Reaction sequence 11 (genes listed for only part of it)
1. Chorismate <=> Isochorismate. Reaction R01717. No gene is listed for this step.
2. Isochorismate => 2-Succinyl-5-enolpyruvyl-6-hydroxy-3-cyclohexene-1-carboxylate. Isochorismate + 2-Oxoglutarate <=> 2-Succinyl-5-enolpyruvyl-6-hydroxy-3-cyclohexene-1-carboxylate + CO2 (R08165, EC 2.2.1.9). Catalysed by 2-succinyl-5-enolpyruvyl-6-hydroxy-3-cyclohexene-1-carboxylate synthase: menD (CIHUM_01650).
3. 2-Succinyl-5-enolpyruvyl-6-hydroxy-3-cyclohexene-1-carboxylate => (1R,6R)-6-Hydroxy-2-succinylcyclohexa-2,4-diene-1-carboxylate. Reaction R08166. No gene is listed for this step.
4. (1R,6R)-6-Hydroxy-2-succinylcyclohexa-2,4-diene-1-carboxylate => 2-Succinylbenzoate. 2-Succinylbenzoate + H2O <=> (1R,6R)-6-Hydroxy-2-succinylcyclohexa-2,4-diene-1-carboxylate (R04031, EC 4.2.1.113). Catalysed by o-succinylbenzoate synthase: catB (CIHUM_01635).
5. 2-Succinylbenzoate => 2-Succinylbenzoyl-CoA. ATP + 2-Succinylbenzoate + CoA <=> AMP + Diphosphate + 2-Succinylbenzoyl-CoA (R04030, EC 6.2.1.26). Catalysed by o-succinylbenzoate---CoA ligase: menE (CIHUM_01590).
6. 2-Succinylbenzoyl-CoA => 1,4-Dihydroxy-2-naphthoyl-CoA. 2-Succinylbenzoyl-CoA <=> 1,4-Dihydroxy-2-naphthoyl-CoA + H2O (R07263, EC 4.1.3.36). Catalysed by naphthoate synthase: menB (CIHUM_01630).
7. 1,4-Dihydroxy-2-naphthoyl-CoA => 1,4-Dihydroxy-2-naphthoate. Reaction R07262. No gene is listed for this step.
8. 1,4-Dihydroxy-2-naphthoate + all-trans-Polyprenyl diphosphate => Demethylmenaquinol. all-trans-Polyprenyl diphosphate + 1,4-Dihydroxy-2-naphthoate <=> Demethylmenaquinol + Diphosphate + CO2 (R10757, EC 2.5.1.74). Catalysed by 1,4-dihydroxy-2-naphthoate polyprenyltransferase: menA (CIHUM_01525).
9. Demethylmenaquinol => Menaquinol. Demethylmenaquinol + S-Adenosyl-L-methionine <=> Menaquinol + S-Adenosyl-L-homocysteine (R09736, EC 2.1.1.163). Catalysed by demethylmenaquinone methyltransferase / 2-methoxy-6-polyprenyl-1,4-benzoquinol methylase: ubiE (CIHUM_01690).

## Reaction sequence 12 (genes listed for only part of it)
1. Sulfur-carrier protein => Adenylyl-[sulfur-carrier protein]. Reaction R07459. No gene is listed for this step.
2. Adenylyl-[sulfur-carrier protein] => Thiocarboxy-[sulfur-carrier protein]. Reaction R07461. No gene is listed for this step.
3. New starting compound: Glycine => Iminoglycine. Glycine + Oxygen <=> Iminoglycine + Hydrogen peroxide (R07463, EC 1.4.3.19). Catalysed by glycine oxidase: thiO (CIHUM_03065).
4. 1-Deoxy-D-xylulose 5-phosphate + Iminoglycine + Thiocarboxy-[sulfur-carrier protein] => 2-[(2R,5Z)-2-Carboxy-4-methylthiazol-5(2H)-ylidene]ethyl phosphate. 1-Deoxy-D-xylulose 5-phosphate + Iminoglycine + Thiocarboxy-[sulfur-carrier protein] <=> 2-[(2R,5Z)-2-Carboxy-4-methylthiazol-5(2H)-ylidene]ethyl phosphate + Sulfur-carrier protein + 2 H2O (R10247, EC 2.8.1.10). Catalysed by thiazole synthase: thiG (CIHUM_03055).
5. 2-[(2R,5Z)-2-Carboxy-4-methylthiazol-5(2H)-ylidene]ethyl phosphate => 2-(2-Carboxy-4-methylthiazol-5-yl)ethyl phosphate. Reaction R09977. No gene is listed for this step.
6. New starting compound: Aminoimidazole ribotide => 4-Amino-2-methyl-5-(phosphooxymethyl)pyrimidine. Aminoimidazole ribotide + S-Adenosyl-L-methionine <=> 4-Amino-2-methyl-5-(phosphooxymethyl)pyrimidine + 5'-Deoxyadenosine + L-Methionine + Formate + CO (R03472, EC 4.1.99.17). Catalysed by phosphomethylpyrimidine synthase: thiC (CIHUM_03120).
7. 4-Amino-2-methyl-5-(phosphooxymethyl)pyrimidine => 4-Amino-5-hydroxymethyl-2-methylpyrimidine diphosphate. ATP + 4-Amino-2-methyl-5-(phosphooxymethyl)pyrimidine <=> ADP + 4-Amino-5-hydroxymethyl-2-methylpyrimidine diphosphate (R04509, EC 2.7.4.7). Catalysed by hydroxymethylpyrimidine/phosphomethylpyrimidine kinase: thiD (CIHUM_01910).
8. 4-Amino-5-hydroxymethyl-2-methylpyrimidine diphosphate + 2-(2-Carboxy-4-methylthiazol-5-yl)ethyl phosphate => Thiamin monophosphate. 4-Amino-5-hydroxymethyl-2-methylpyrimidine diphosphate + 2-(2-Carboxy-4-methylthiazol-5-yl)ethyl phosphate <=> Thiamin monophosphate + Diphosphate + CO2 (R10712, EC 2.5.1.3). Catalysed by thiamine-phosphate pyrophosphorylase: thiE (CIHUM_03070).
9. Thiamin monophosphate => Thiamin diphosphate. ATP + Thiamin monophosphate <=> ADP + Thiamin diphosphate (R00617, EC 2.7.4.16). Catalysed by thiamine-monophosphate kinase: thiL (CIHUM_05125).

## Reaction sequence 13 (genes listed for only part of it)
1. UMP <=> UDP. ATP + UMP <=> ADP + UDP (R00158, EC 2.7.4.22). Catalysed by uridylate kinase: pyrH (CIHUM_07010).
2. UDP <=> UTP. ATP + UDP <=> ADP + UTP (R00156, EC 2.7.4.6). Catalysed by nucleoside-diphosphate kinase: ndk.
3. UTP => CTP. Reaction R00571 or R00573. No gene is listed for this step.
4. CTP <=> CDP. ATP + CDP <=> ADP + CTP (R00570, EC 2.7.4.6). Catalysed by nucleoside-diphosphate kinase: ndk.

## Reaction sequence 14 (genes listed for only part of it)
1. L-Valine <=> 3-Methyl-2-oxobutanoic acid. L-Valine + 2-Oxoglutarate <=> 3-Methyl-2-oxobutanoic acid + L-Glutamate (R01214, EC 2.6.1.42). Catalysed by branched-chain amino acid aminotransferase: ilvE (CIHUM_07610).
2. 3-Methyl-2-oxobutanoic acid => 2-Dehydropantoate. 5,10-Methylenetetrahydrofolate + 3-Methyl-2-oxobutanoic acid + H2O <=> Tetrahydrofolate + 2-Dehydropantoate (R01226, EC 2.1.2.11). Catalysed by 3-methyl-2-oxobutanoate hydroxymethyltransferase: panB (CIHUM_09760).
3. 2-Dehydropantoate => (R)-Pantoate. Reaction R02472. No gene is listed for this step.
4. New starting compound: L-Aspartate => beta-Alanine. Reaction R00489. No gene is listed for this step.
5. (R)-Pantoate + beta-Alanine => Pantothenate. ATP + (R)-Pantoate + beta-Alanine <=> AMP + Diphosphate + Pantothenate (R02473, EC 6.3.2.1). Catalysed by pantoate--beta-alanine ligase: panC1 (CIHUM_09420), panC2 (CIHUM_09765).

## Further reactions
- Uroporphyrinogen III => Precorrin 2. 2 S-Adenosyl-L-methionine + Uroporphyrinogen III <=> 2 S-Adenosyl-L-homocysteine + Precorrin 2 (R03194, EC 2.1.1.107). Catalysed by uroporphyrin-III C-methyltransferase: sumT (CIHUM_06925); uroporphyrinogen III methyltransferase / synthase: nasF.
- Sirohydrochlorin => Cobalt-sirohydrochlorin. Sirohydrochlorin + Cobalt ion <=> Cobalt-sirohydrochlorin + 2 H+ (R05807, EC 4.99.1.3). Catalysed by sirohydrochlorin cobaltochelatase: cbiX (CIHUM_09865).
- 2-Methoxy-6-all-trans-polyprenyl-1,4-benzoquinol => 5-Methoxy-2-methyl-3-(all-trans-polyprenyl)benzene-1,4-diol. S-Adenosyl-L-methionine + 2-Methoxy-6-all-trans-polyprenyl-1,4-benzoquinol <=> S-Adenosyl-L-homocysteine + 5-Methoxy-2-methyl-3-(all-trans-polyprenyl)benzene-1,4-diol (R09737, EC 2.1.1.201). Catalysed by demethylmenaquinone methyltransferase / 2-methoxy-6-polyprenyl-1,4-benzoquinol methylase: ubiE.
- Dimethylbenzimidazole => N1-(5-Phospho-alpha-D-ribosyl)-5,6-dimethylbenzimidazole. Nicotinate D-ribonucleotide + Dimethylbenzimidazole <=> Nicotinate + N1-(5-Phospho-alpha-D-ribosyl)-5,6-dimethylbenzimidazole + H+ (R04148, EC 2.4.2.21). Catalysed by nicotinate-nucleotide--dimethylbenzimidazole phosphoribosyltransferase: cobU (CIHUM_07605).
- N1-(5-Phospho-alpha-D-ribosyl)-5,6-dimethylbenzimidazole => alpha-Ribazole. N1-(5-Phospho-alpha-D-ribosyl)-5,6-dimethylbenzimidazole + H2O <=> alpha-Ribazole + Orthophosphate (R04594, EC 3.1.3.73). Catalysed by ribonuclease H / adenosylcobalamin/alpha-ribazole phosphatase: pspB (CIHUM_07765).
- Nicotinate D-ribonucleotide => Deamino-NAD+. ATP + Nicotinate D-ribonucleotide <=> Diphosphate + Deamino-NAD+ (R03005, EC 2.7.7.18). Catalysed by nicotinate-nucleotide adenylyltransferase: nadD (CIHUM_08500).
- Deamino-NAD+ => NAD+. ATP + Deamino-NAD+ + Ammonia <=> AMP + Diphosphate + NAD+ (R00189, EC 6.3.1.5). Catalysed by NAD+ synthase: nadE (CIHUM_08935).
- D-Fructose 6-phosphate => D-Mannose 6-phosphate. D-Mannose 6-phosphate <=> D-Fructose 6-phosphate (R00772, EC 5.3.1.8). Catalysed by mannose-6-phosphate isomerase: manA (CIHUM_02725).
- D-Mannose 1-phosphate => GDP-mannose. GTP + D-Mannose 1-phosphate <=> Diphosphate + GDP-mannose (R00885, EC 2.7.7.13). Catalysed by mannose-1-phosphate guanylyltransferase: hddC (CIHUM_02695).
- D-Glucose 1-phosphate => UDP-glucose. UTP + D-Glucose 1-phosphate <=> Diphosphate + UDP-glucose (R00289, EC 2.7.7.9). Catalysed by UTP--glucose-1-phosphate uridylyltransferase: gtaB (CIHUM_03565).
- UDP-glucose => UDP-glucuronate. UDP-glucose + H2O + 2 NAD+ <=> UDP-glucuronate + 2 NADH + 2 H+ (R00286, EC 1.1.1.22). Catalysed by UDPglucose 6-dehydrogenase: tuaD (CIHUM_09945).
- Pyridoxine phosphate => Pyridoxal phosphate. Pyridoxine phosphate + Oxygen <=> Hydrogen peroxide + Pyridoxal phosphate (R00278, EC 1.4.3.5). Catalysed by pyridoxamine 5'-phosphate oxidase: pdxH (CIHUM_04240).
- Pimelate => Pimeloyl-CoA. ATP + Pimelate + CoA <=> AMP + Diphosphate + Pimeloyl-CoA (R03209, EC 6.2.1.14). Catalysed by 6-carboxyhexanoate--CoA ligase: bioW (CIHUM_06695).
- Adenylated molybdopterin => Molybdoenzyme molybdenum cofactor. Adenylated molybdopterin + Molybdate <=> Molybdoenzyme molybdenum cofactor + AMP + H2O (R09735, EC 2.10.1.1). Catalysed by molybdopterin molybdotransferase: moeA (CIHUM_03570).
- 8-Amino-7-(carboxyamino)nonanoate => Dethiobiotin. 8-Amino-7-(carboxyamino)nonanoate + ATP <=> Dethiobiotin + ADP + Orthophosphate (R12934, EC 6.3.3.3). Catalysed by dethiobiotin synthetase: bioD.
- D-Ribose 5-phosphate + D-Glyceraldehyde 3-phosphate + L-Glutamine => Pyridoxal phosphate. D-Ribose 5-phosphate + D-Glyceraldehyde 3-phosphate + L-Glutamine <=> Pyridoxal phosphate + L-Glutamate + 3 H2O + Orthophosphate (R10089, EC 4.3.3.6). Catalysed by pyridoxal 5'-phosphate synthase pdxS subunit: pdxS (CIHUM_05700).
- Chorismate => 4-Amino-4-deoxychorismate. Chorismate + L-Glutamine <=> 4-Amino-4-deoxychorismate + L-Glutamate (R01716, EC 2.6.1.85). Catalysed by para-aminobenzoate synthetase: pabB (CIHUM_07195).
- 4-Amino-4-deoxychorismate => 4-Aminobenzoate. 4-Amino-4-deoxychorismate <=> 4-Aminobenzoate + Pyruvate (R05553, EC 4.1.3.38). Catalysed by 4-amino-4-deoxychorismate lyase: dat (CIHUM_09170).
- Heme => Heme O. Heme + H2O + trans,trans-Farnesyl diphosphate <=> Heme O + Diphosphate (R07411, EC 2.5.1.141). Catalysed by heme o synthase: ctaB (CIHUM_05985).
- Heme O => Heme A. Heme O + H2O + 2 Acceptor <=> Heme A + 2 Reduced acceptor (R07412, EC 1.17.99.9). Catalysed by heme a synthase: ctaA (CIHUM_05975).
- GTP => 7,8-Dihydroneopterin 3'-triphosphate. GTP + H2O <=> 7,8-Dihydroneopterin 3'-triphosphate + Formate (R00424, EC 3.5.4.16). Catalysed by GTP cyclohydrolase IA: folE.
- 4-Methyl-5-(2-phosphooxyethyl)thiazole + 4-Amino-5-hydroxymethyl-2-methylpyrimidine diphosphate => Thiamin monophosphate. 4-Amino-5-hydroxymethyl-2-methylpyrimidine diphosphate + 4-Methyl-5-(2-phosphooxyethyl)thiazole <=> Diphosphate + Thiamin monophosphate (R03223, EC 2.5.1.3). Catalysed by thiamine-phosphate pyrophosphorylase: thiE.
- NAD+ => NADP+. ATP + NAD+ <=> ADP + NADP+ (R00104, EC 2.7.1.23). Catalysed by NAD+ kinase: ppnK (CIHUM_05410).
- Dihydrofolate <=> Folate. Dihydrofolate + NAD+ <=> Folate + NADH + H+ (R02235, EC 1.5.1.3). Catalysed by dihydrofolate reductase: folA.
- Folate => Tetrahydrofolate. Tetrahydrofolate + 2 NAD+ <=> Folate + 2 NADH + 2 H+ (R00937, EC 1.5.1.3). Catalysed by dihydrofolate reductase: folA.
- Tetrahydrofolate <=> THF-L-glutamate. ATP + Tetrahydrofolate + L-Glutamate <=> ADP + Orthophosphate + THF-L-glutamate (R00942, EC 6.3.2.17). Catalysed by dihydrofolate synthase / folylpolyglutamate synthase: fgs.
- Folate => Tetrahydrofolate. Tetrahydrofolate + 2 NADP+ <=> Folate + 2 NADPH + 2 H+ (R00940, EC 1.5.1.3). Catalysed by dihydrofolate reductase: folA.
- Dihydrofolate <=> Folate. Dihydrofolate + NADP+ <=> Folate + NADPH + H+ (R02236, EC 1.5.1.3). Catalysed by dihydrofolate reductase: folA.
- 4-Amino-5-hydroxymethyl-2-methylpyrimidine => 4-Amino-2-methyl-5-(phosphooxymethyl)pyrimidine. ATP + 4-Amino-5-hydroxymethyl-2-methylpyrimidine <=> ADP + 4-Amino-2-methyl-5-(phosphooxymethyl)pyrimidine (R03471, EC 2.7.1.49). Catalysed by hydroxymethylpyrimidine/phosphomethylpyrimidine kinase: thiD.
- Enzyme N6-(dihydrolipoyl)lysine <=> Enzyme N6-(lipoyl)lysine. Enzyme N6-(dihydrolipoyl)lysine + NAD+ <=> Enzyme N6-(lipoyl)lysine + NADH + H+ (R07618, EC 1.8.1.4). Catalysed by dihydrolipoyl dehydrogenase: lpd (CIHUM_01230).
- Pyridoxal <=> Pyridoxal phosphate. ATP + Pyridoxal <=> ADP + Pyridoxal phosphate (R00174, EC 2.7.1.35). Catalysed by pyridoxine kinase: pdxY (CIHUM_08200).
- L-Methionine => S-Adenosyl-L-methionine. Orthophosphate + Diphosphate + S-Adenosyl-L-methionine <=> ATP + L-Methionine + H2O (R00177, EC 2.5.1.6). Catalysed by S-adenosylmethionine synthetase: metK (CIHUM_06120).
- Nicotinamide => Nicotinate. Nicotinamide + H2O <=> Nicotinate + Ammonia (R01268, EC 3.5.1.19). Catalysed by nicotinamidase/pyrazinamidase: CIHUM_08810.
- Nicotinate => Nicotinate D-ribonucleotide. Nicotinate D-ribonucleotide + Diphosphate + ADP + Orthophosphate <=> Nicotinate + 5-Phospho-alpha-D-ribose 1-diphosphate + ATP + H2O + H+ (R01724, EC 6.3.4.21). Catalysed by nicotinate phosphoribosyltransferase: pncB1 (CIHUM_08885).
- Pyridoxine <=> Pyridoxine phosphate. ATP + Pyridoxine <=> ADP + Pyridoxine phosphate (R01909, EC 2.7.1.35). Catalysed by pyridoxine kinase: pdxY.
- L-Cysteine => [Enzyme]-S-sulfanylcysteine. [Enzyme]-cysteine + L-Cysteine <=> [Enzyme]-S-sulfanylcysteine + L-Alanine (R07460, EC 2.8.1.7). Catalysed by cysteine desulfurase: iscS (CIHUM_04790).
- 7,8-Dihydrobiopterin => Tetrahydrobiopterin. Tetrahydrobiopterin + NADP+ <=> 7,8-Dihydrobiopterin + NADPH + H+ (R11765, EC 1.5.1.3). Catalysed by dihydrofolate reductase: folA.
- THF-polyglutamate <=> THF-polyglutamate. ATP + THF-polyglutamate(n) + L-Glutamate <=> ADP + Orthophosphate + THF-polyglutamate(n+1) (R04241, EC 6.3.2.17). Catalysed by dihydrofolate synthase / folylpolyglutamate synthase: fgs.

The pathway described above: Biosynthesis of cofactors - Corynebacterium ihumii
KEGG pathway cihu01240
Class: Pathway map

## Modules complete in this genome
- Tetrahydrofolate biosynthesis, GTP => THF (M00126)
- Adenine ribonucleotide biosynthesis, IMP => ADP,ATP (M00049)
- C1-unit interconversion, prokaryotes (M00140)
- Coenzyme A biosynthesis, pantothenate => CoA (M00120)
- Biotin biosynthesis, pimeloyl-ACP/CoA => biotin (M00123)
- Biotin biosynthesis, BioW pathway, pimelate => pimeloyl-CoA => biotin (M00577)
- Lipoic acid biosynthesis, plants and bacteria, octanoyl-ACP => dihydrolipoyl-E2/H (M00881)
- Heme biosynthesis, bacteria, glutamyl-tRNA => coproporphyrin III => heme (M00926)
